beta-Lactam resistance - Chlamydia trachomatis L2b/Ams3
KEGG pathway ctlm01501
Organism: Chlamydia trachomatis L2b/Ams3 (Prokaryotes > Bacteria > Chlamydiota > Chlamydia)
Projected from a reference pathway through KEGG orthologs, so not all of it need apply to this organism.
Only part of this genome's gene assignments is listed here.
Class: Human Diseases > Drug resistance: antimicrobial

Interactions and regulation (reference wiring, genes placed by orthology)
  Key: -> activation, -| inhibition, => induced expression, =| repressed expression, --- binding, -+- dissociation, ..> indirect effect, -/- lost interaction, ... state change.
  beta-Lactam antibiotics -> L2BAMS3_00199 [oppA] group (L2BAMS3_00199 [oppA], L2BAMS3_00200 [oppB], L2BAMS3_00201 [oppC], L2BAMS3_00203 [oppD], L2BAMS3_00202 [oppF]) (indirect effect)

Genes
  L2BAMS3_00202: oligopeptide transporter ATP-binding component [K10823]
  L2BAMS3_00199: oligopeptide ABC transporter substrate-binding protein OppA [K15580]
  L2BAMS3_00200: oligopeptide transporter permease [K15581]
  L2BAMS3_00201: oligopeptide ABC transporter permease OppC [K15582]
  L2BAMS3_00203: dipeptide transporter ATP-binding subunit [K15583]
